Degradation of flavonoids - Escherichia coli KO11FL
KEGG pathway ekf00946
Organism: Escherichia coli KO11FL (Prokaryotes > Bacteria > Enterobacteria > Escherichia)
The steps and any description are KEGG's general ones. This genome's genes are matched to them by orthology.
Class: Metabolism > Biosynthesis of other secondary metabolites

Reactions
- Daidzin => Daidzein. Daidzin + H2O <=> Daidzein + beta-D-Glucose (R13051, EC 3.2.1.21). Catalysed by beta-glucosidase: bglX (KO11_11965).
- Genistin => Genistein. Genistin + H2O <=> Genistein + beta-D-Glucose (R13052, EC 3.2.1.21). Catalysed by beta-glucosidase: bglX.
- Isoquercitrin => Quercetin. Isoquercitrin + H2O <=> Quercetin + beta-D-Glucose (R13065, EC 3.2.1.21). Catalysed by beta-glucosidase: bglX.
- Naringenin 7-O-beta-D-glucoside => Naringenin. Naringenin 7-O-beta-D-glucoside + H2O <=> Naringenin + beta-D-Glucose (R13081, EC 3.2.1.21). Catalysed by beta-glucosidase: bglX.
